Lactobacillus murinus strain UBA7190 (Tjmoutinho/Lactobacillus), a genome-scale metabolic model of Ligilactobacillus murinus: subsystems with one or two reactions
The model file names no subsystems; reactions are grouped by the subsystem or pathway that their identifiers have in BiGG, VMH, KEGG or MetaCyc, so a group may be only a fragment of its pathway.

Limonene and pinene degradation
1. trans-2-Methyl-5-isopropylhexa-2,5-dienal dehydrogenase, EC 1.2.1.-
   H2O + NAD + trans-2-Methyl-5-isopropylhexa-2,5-dienal ⇌ NADH + 2 H+ + trans-2-Methyl-5-isopropylhexa-2,5-dienoic acid  (cytosol)
   Genes: 1622_._19_._peg_._277
2. cis-2-Methyl-5-isopropylhexa-2,5-dienal dehydrogenase, EC 1.2.1.-
   H2O + NAD + cis-2-Methyl-5-isopropylhexa-2,5-dienal ⇌ NADH + 2 H+ + cis-2-Methyl-5-isopropylhexa-2,5-dienoic acid  (cytosol)
   Genes: 1622_._19_._peg_._277

S-adenosyl-L-methionine cycle I
1. S-ribosylhomocysteine lyase, EC 4.4.1.21
   S-Ribosylhomocysteine → Homocysteine + 4-5-dihydroxy-2-3-pentanedione  (cytosol)
   Genes: 1622_._19_._peg_._1590

Methane metabolism
1. ATP:D-fructose-6-phosphate 1-phosphotransferase, EC 2.7.1.11
   ATP + D-fructose-6-phosphate ⇌ ADP + H+ + D-fructose-1,6-bisphosphate  (cytosol)
   Genes: 1622_._19_._peg_._961 or (1622_._19_._peg_._1256 or 1622_._19_._peg_._749)

beta-Alanine metabolism
1. N-Acetyl-beta-alanine amidohydrolase, EC 3.5.1.21
   H2O + N-Acetyl-beta-alanine ⇌ Acetate + beta-Alanine  (cytosol)
   Genes: 1622_._19_._peg_._1190 or 1622_._19_._peg_._1419
2. beta-alanyl-CoA ammonia-lyase (acryloyl-CoA-forming), EC 4.3.1.6
   beta-Alanyl-CoA ⇌ NH3 + Acrylyl-CoA  (cytosol)
   Genes: 1622_._19_._peg_._1544

Phosphonate and phosphinate metabolism
1. CTP:ethanolamine-phosphate cytidylyltransferase, EC 2.7.7.14
   CTP + Ciliatine ⇌ PPi + H+ + CMPciliatine  (cytosol)
   Genes: 1622_._19_._peg_._840

Taurine and hypotaurine metabolism
1. ATP:acetate phosphotransferase, EC 2.7.2.1, 2.7.2.15
   ATP + Acetate ⇌ ADP + Acetylphosphate  (cytosol)
   Genes: 1622_._19_._peg_._1205 or 1622_._19_._peg_._1359 or 1622_._19_._peg_._978
2. acetyl-CoA:phosphate acetyltransferase, EC 2.3.1.8
   Phosphate + Acetyl-CoA ⇌ CoA + Acetylphosphate  (cytosol)
   Genes: 1622_._19_._peg_._1468

Inositol phosphate metabolism
1. 1D-myo-Inositol 1-phosphate phosphohydrolase, EC 3.1.3.25
   H2O + Inositol 1-phosphate → Phosphate + L-Inositol  (cytosol)
   Genes: 1622_._19_._peg_._1059
2. 1D-myo-Inositol 4-phosphate phosphohydrolase, EC 3.1.3.25
   H2O + Inositol 4-phosphate → Phosphate + L-Inositol  (cytosol)
   Genes: 1622_._19_._peg_._1059

Phenylalanine metabolism
1. acetaldehyde:NAD+ oxidoreductase (CoA-acetylating), EC 1.2.1.10
   NAD + CoA + Acetaldehyde ⇌ NADH + Acetyl-CoA + H+  (cytosol)
   Genes: 1622_._19_._peg_._1700

L-proline biosynthesis II (from arginine)
1. L-Citrulline N5-carbamoyldihydrolase, EC 3.5.1.20
   H2O + 2 H+ + Citrulline ⇌ CO2 + NH3 + Ornithine  (cytosol)
   Genes: 1622_._19_._peg_._728

poly(ribitol phosphate) wall teichoic acid biosynthesis I (B. subtilis)
1. UDP-N-acetyl-D-mannosamine:N-acetyl-beta-D-glucosaminyldiphosphoundecaprenol beta-1,4-N-acetylmannosaminyltransferase, EC 2.4.1.187
   UDP-N-acetyl-D-mannosamine + Undecaprenyl diphospho N-acetyl-glucosamine ⇌ UDP + N-Acetyl-beta-D-mannosaminyl-1,4-N-acetyl-D- glucosaminyldiphosphoundecaprenol  (cytosol)
   Genes: 1622_._19_._peg_._1194

fructan biosynthesis
1. sucrose:sucrose 1'-beta-D-fructosyltransferase, EC 2.4.1.99
   2 Sucrose ⇌ D-Glucose + 1F-beta-D-Fructosylsucrose  (cytosol)
   Genes: 1622_._19_._peg_._1195

glycerol degradation I
1. glycerol transport in/out via diffusion reversible
   Glycerol [cytosol] ⇌ Glycerol [extracellular]
   Genes: 1622_._19_._peg_._1654 or 1622_._19_._peg_._43

citrate lyase activation
1. ATP:3'-dephospho-CoA 5-triphosphoribosyltransferase, EC 2.4.2.52, 2.7.8.25
   ATP + Dephospho-CoA ⇌ Adenine + 2'-(5''-triphosphoribosyl)-3'-dephospho-CoA  (cytosol)
   Genes: 1622_._19_._peg_._775

Clavulanic acid biosynthesis
1. rxn03762, EC 2.5.1.66
   L-Arginine + Glyceraldehyde3-phosphate ⇌ Phosphate + H+ + L-N2-(2-Carboxyethyl)arginine  (cytosol)
   Genes: 1622_._19_._peg_._1174 or 1622_._19_._peg_._765

Riboflavin metabolism
1. ATP:riboflavin 5'-phosphotransferase, EC 2.7.1.26
   ATP + Riboflavin ⇌ ADP + FMN + H+  (cytosol)
   Genes: 1622_._19_._peg_._99 and 1622_._19_._peg_._99
2. ATP:FMN adenylyltransferase, EC 2.7.7.2
   ATP + FMN → PPi + FAD  (cytosol)
   Genes: 1622_._19_._peg_._99 and 1622_._19_._peg_._99

Ether lipid metabolism
1. rxn07261, EC 2.7.8.1
   CMP + 2 H+ + Plasmenylethanolamine ⇌ CDPethanolamine + 1-Alkenyl-2-acylglycerol  (cytosol)
   Genes: 1622_._19_._peg_._1306
2. CDPethanolamine:1-alkyl-2-acylglycerol ethanolaminephosphotransferase, EC 2.7.8.1
   CDPethanolamine + 1-Alkyl-2-acylglycerol ⇌ CMP + 2 H+ + 1-Alkyl-2-acylglycerophosphoethanolamine  (cytosol)
   Genes: 1622_._19_._peg_._1306

Lipoic acid metabolism
1. ATP:lipoate adenylyltransferase, EC 2.7.7.63
   ATP + Lipoate ⇌ PPi + Lipoyl-AMP  (cytosol)
   Genes: 1622_._19_._peg_._1296 or 1622_._19_._peg_._1548

succinoglycan biosynthesis
1. UDP galactose:undecaprenyl-phosphate galactose phosphotransferase, EC 2.7.8.6
   UDP-galactose + Undecaprenylphosphate ⇌ UMP + alpha-D-Galactosyl-diphosphoundecaprenol  (cytosol)
   Genes: 1622_._19_._peg_._1106

Ascorbate and aldarate metabolism
1. L-ascorbate 6-phosphate lactonase, EC 3.1.1.-
   H2O + L-Ascorbate 6-phosphate → 3-keto-L-gulonate-6-phosphate  (cytosol)
   Genes: 1622_._19_._peg_._1352

Polycyclic aromatic hydrocarbon degradation
1. rxn03921, EC 1.2.1.-
   H2O + NAD + 1-Hydroxy-2-naphthaldehyde ⇌ NADH + 2 H+ + 1-Hydroxy-2-naphthoate  (cytosol)
   Genes: 1622_._19_._peg_._277
2. 2-formylbenzoate:NAD+ oxidoreductase, EC 1.2.1.78
   H2O + NAD + o-Formylbenzoic acid ⇌ NADH + 2 H+ + Phthalate  (cytosol)
   Genes: 1622_._19_._peg_._277

Lysine degradation
1. 6-Amino-2-oxohexanoate cyclation
   2-Oxo-6-aminocaproate → H2O + H+ + delta1-Piperideine-2-carboxylate  (cytosol)
2. N2-(D-1-carboxylethyl)-L-lysine:NADP+ oxidoreductase (L-lysine-forming), EC 1.5.1.16
   H2O + NADP + Lysopine ⇌ NADPH + Pyruvate + L-Lysine + H+  (cytosol)
   Genes: 1622_._19_._peg_._1189

Chloroalkane and chloroalkene degradation
1. trans-3-Chloro-2-propene-1-ol:NAD+ oxidoreductase, EC 1.1.1.1
   NAD + trans-3-Chloro-2-propene-1-ol ⇌ NADH + H+ + 3-Chloroallyl aldehyde  (cytosol)
   Genes: 1622_._19_._peg_._1540 or 1622_._19_._peg_._1700 or 1622_._19_._peg_._893
2. cis-3-Chloro-2-propene-1-ol:NAD+ oxidoreductase, EC 1.1.1.1
   NAD + cis-3-Chloro-2-propene-1-ol ⇌ NADH + H+ + cis-3-Chloroallyl aldehyde  (cytosol)
   Genes: 1622_._19_._peg_._1540 or 1622_._19_._peg_._1700 or 1622_._19_._peg_._893

Flavone and flavonol biosynthesis
1. S-Adenosyl-L-methionine:5,7,4'-trihydroxyflavone 4'-O-methyltransferase, EC 2.1.1.75
   S-Adenosyl-L-methionine + Apigenin ⇌ S-Adenosyl-homocysteine + H+ + Acacetin  (cytosol)
   Genes: 1622_._19_._peg_._9

rubber biosynthesis
1. Farnesyl diphosphate:Isopentenyl diphosphate farnesyl cistransferase, EC 2.5.1.-
   Isopentenyldiphosphate + Farnesyldiphosphate → PPi + H+ + trans,trans,cis-Geranylgeranyl diphosphate  (cytosol)
   Genes: 1622_._19_._peg_._912

Nitrogen metabolism
1. nitrite:NADP+ oxidoreductase, EC 1.7.1.2, 1.7.1.3
   H2O + NADP + Nitrite ⇌ NADPH + H+ + Nitrate  (cytosol)
   Genes: 1622_._19_._peg_._1141

Glyoxylate and dicarboxylate metabolism
1. glycine synthase, EC 1.4.4.2, 1.8.1.4, 2.1.2.10
   NAD + Glycine + Tetrahydrofolate ⇌ NADH + CO2 + NH3 + 5-10-Methylenetetrahydrofolate  (cytosol)
   Genes: 1622_._19_._peg_._1440 or 1622_._19_._peg_._208
2. hydroxypyruvate carboxy-lyase (glycolaldehyde-forming), EC 4.1.1.40
   H+ + Hydroxypyruvate ⇌ CO2 + Glycolaldehyde  (cytosol)
   Genes: 1622_._19_._peg_._758

sophoraflavanone G biosynthesis
1. dimethylallyl-diphosphate:leachianone-G 2''-dimethylallyltransferase, EC 2.5.1.71
   DMAPP + Leachianone G ⇌ PPi + H+ + Sophoraflavanone G  (cytosol)
   Genes: 1622_._19_._peg_._992

glycerol degradation V
1. Phosphoenolpyruvate:glycerone phosphotransferase, EC 2.7.1.121
   Phosphoenolpyruvate + Glycerone ⇌ Pyruvate + Glycerone-phosphate  (cytosol)
   Genes: 1622_._19_._peg_._1653 or 1622_._19_._peg_._1653 or 1622_._19_._peg_._1652 or 1622_._19_._peg_._1651

Fatty Acid Degradation
1. primary_alcohol:NAD+ oxidoreductase, EC 1.1.1.1, 1.1.1.71
   NAD + 1-Alcohol ⇌ NADH + H+ + RCHO  (cytosol)
   Genes: 1622_._19_._peg_._1540 or 1622_._19_._peg_._1700 or 1622_._19_._peg_._893
2. Acetyl-CoA:acetyl-CoA C-acetyltransferase, EC 2.3.1.9
   2 Acetyl-CoA → CoA + Acetoacetyl-CoA  (cytosol)

heterolactic fermentation
1. rxn11040, EC 1.1.1.343, 1.1.1.44
   NAD + 6-Phospho-D-gluconate ⇌ NADH + CO2 + D-Ribulose5-phosphate  (cytosol)
   Genes: 1622_._19_._peg_._865

Tryptophan metabolism
1. rxn03366, EC 1.2.1.-
   H2O + NADP + 5-(2'-Formylethyl)-4,6-dihydroxypicolinate ⇌ NADPH + 2 H+ + 5-(2'-Carboxyethyl)-4,6-dihydroxypicolinate  (cytosol)
   Genes: 1622_._19_._peg_._277
2. rxn03365, EC 1.2.1.-
   H2O + NAD + 5-(2'-Formylethyl)-4,6-dihydroxypicolinate ⇌ NADH + 2 H+ + 5-(2'-Carboxyethyl)-4,6-dihydroxypicolinate  (cytosol)
   Genes: 1622_._19_._peg_._277

ATP biosynthesis
1. F(1)-ATPase, EC 3.6.3.14, 7.1.2.2
   ADP [cytosol] + Phosphate [cytosol] + 4 H+ [extracellular] ⇌ H2O [cytosol] + ATP [cytosol] + 3 H+ [cytosol]
   Genes: 1622_._19_._peg_._767 and 1622_._19_._peg_._768 and 1622_._19_._peg_._769 and 1622_._19_._peg_._770 and 1622_._19_._peg_._771

Carbon fixation in photosynthetic organisms
1. D-fructose-6-phosphate D-erythrose-4-phosphate-lyase (adding phosphate; acetyl-phosphate-forming), EC 4.1.2.22
   Phosphate + D-fructose-6-phosphate → H2O + Acetylphosphate + D-Erythrose4-phosphate  (cytosol)
   Genes: 1622_._19_._peg_._1206

D-Alanine metabolism
1. alanine racemase, EC 5.1.1.1
   L-Alanine ⇌ D-Alanine  (cytosol)
   Genes: 1622_._19_._peg_._428 or 1622_._19_._peg_._23
2. D-AlanineD-Alanine ligase (ADP-forming), EC 6.3.2.4
   ATP + 2 D-Alanine → ADP + Phosphate + H+ + Ala-Ala  (cytosol)

Lipopolysaccharide biosynthesis
1. CTP:3-deoxy-D-manno-octulosonate cytidylyltransferase, EC 2.7.7.38
   CTP + KDO → PPi + H+ + CMP-KDO  (cytosol)
   Genes: 1622_._19_._peg_._913

aerobic respiration I (cytochrome c)
1. dihydronicotinamide adenine dinucleotide-coenzyme Q reductase, EC 1.6.5.2, 1.6.5.3, 1.6.5.9
   NADH + H+ + Ubiquinone-8 → NAD + Ubiquinol-8  (cytosol)
   Genes: 1622_._19_._peg_._433

dibenzothiophene desulfurization
1. 2'-hydroxybiphenyl-2-sulfinate sulfohydrolase, EC 3.13.1.3
   H2O + 2'-Hydroxybiphenyl-2-sulfinate ⇌ Sulfite + 2-Biphenylol  (cytosol)
   Genes: 1622_._19_._peg_._1554

lactose degradation II
1. 3-Ketolactose galactohydrolase, EC 3.2.1.23
   H2O + 3-Ketolactose ⇌ beta-D-Glucose + 3-Keto-beta-D-galactose  (cytosol)
   Genes: 1622_._19_._peg_._1412 or 1622_._19_._peg_._803

Carotenoid biosynthesis
1. violaxanthin-neoxanthin isomerase (epoxide-opening), EC 5.3.99.9
   Violaxanthin ⇌ Neoxanthin  (cytosol)
   Genes: 1622_._19_._peg_._1140 or 1622_._19_._peg_._862 or 1622_._19_._peg_._883
2. violaxanthin-neoxanthin isomerase (epoxide-opening), EC 5.3.99.9
   9'-cis-Neoxanthin ⇌ 9-cis-Violaxanthin  (cytosol)
   Genes: 1622_._19_._peg_._1140 or 1622_._19_._peg_._862 or 1622_._19_._peg_._883

Cyanoamino acid metabolism
1. (Z)-phenylacetaldehyde-oxime hydro-lyase, EC 4.99.1.7
   (Z)-Phenylacetaldehyde oxime ⇌ H2O + Benzyl cyanide  (cytosol)
   Genes: 1622_._19_._peg_._428

Metabolism of xenobiotics by cytochrome P450
1. Trichloroethanol:NAD+ oxidoreductase, EC 1.1.1.1
   NADH + H+ + Chloral hydrate ⇌ H2O + NAD + Trichloroethanol  (cytosol)
   Genes: 1622_._19_._peg_._1540 or 1622_._19_._peg_._1700 or 1622_._19_._peg_._893

Benzoate degradation
1. 4-Carboxymuconolactone carboxy-lyase, EC 4.1.1.44
   H+ + 4-Carboxymuconolactone → CO2 + 3-oxoadipate-enol-lactone  (cytosol)
   Genes: 1622_._19_._peg_._758

L-methionine salvage from L-homocysteine
1. S-methylmethionine homocysteine transmethylase, EC 2.1.1.10
   Homocysteine + S-Methyl-L-methionine ⇌ 2 L-Methionine + H+  (cytosol)
   Genes: 1622_._19_._peg_._1156

vicianin bioactivation
1. rxn02604, EC 3.2.1.119
   Mandelonitrile + Vicianose ⇌ H2O + (R)-Vicianin  (cytosol)
   Genes: 1622_._19_._peg_._515

L-lysine biosynthesis V
1. rxn04658, EC 1.2.1.-
   NADPH + H+ + N2-Acetyl-L-aminoadipyl-delta-phosphate → NADP + Phosphate + N2-Acetyl-L-aminoadipate semialdehyde  (cytosol)
   Genes: 1622_._19_._peg_._277

Atrazine degradation
1. biuret amidohydrolase, EC 3.5.1.84
   H2O + Biuret ⇌ NH3 + Allophanate  (cytosol)
   Genes: 1622_._19_._peg_._1062 or 1622_._19_._peg_._184

Drug metabolism - other enzymes
1. 5-fluorouridine monophosphate:diphosphate phospho-alpha-D-ribosyl-transferase, EC 2.4.2.10
   PRPP + 5-FU ⇌ PPi + 5-Fluorouridine monophosphate  (cytosol)
   Genes: 1622_._19_._peg_._205 or 1622_._19_._peg_._206

C5-Branched dibasic acid metabolism
1. methyloxaloacetate carboxy-lyase (2-oxobutanoate-forming), EC 4.1.1.3
   CO2 + 2-Oxobutyrate ⇌ H+ + Methyloxaloacetate  (cytosol)
   Genes: 1622_._19_._peg_._402

Tyrosine metabolism
1. 3,4-Dihydroxyphenylethyleneglycol:NAD+ oxidoreductase, EC 1.1.1.1
   NAD + 3,4-Dihydroxyphenylethyleneglycol ⇌ NADH + H+ + 3,4-Dihydroxymandelaldehyde  (cytosol)
   Genes: 1622_._19_._peg_._1540 or 1622_._19_._peg_._1700 or 1622_._19_._peg_._893

sedoheptulose bisphosphate bypass
1. ATP:Sedoheptulose 7-phosphate 1-phosphotransferase, EC 2.7.1.11
   ATP + Sedoheptulose7-phosphate ⇌ ADP + H+ + Sedoheptulose 1,7-bisphosphate  (cytosol)
   Genes: 1622_._19_._peg_._961 or (1622_._19_._peg_._1256 or 1622_._19_._peg_._749)

Glycosphingolipid biosynthesis - ganglio series
1. D-Galactosyl-N-acetyl-D-galactosaminyl-(N-acetylneuraminyl)-D- galactosyl-D-glucosylceramide galactohydrolase, EC 3.2.1.23
   H2O + GM1 ⇌ Galactose + GM2  (cytosol)
   Genes: 1622_._19_._peg_._1412 or 1622_._19_._peg_._803

pentose phosphate pathway (oxidative branch) I
1. D-glucose-6-phosphate:NADP+ 1-oxidoreductase, EC 1.1.1.363, 1.1.1.49
   NADP + D-glucose-6-phosphate ⇌ NADPH + H+ + 6-phospho-D-glucono-1-5-lactone  (cytosol)
   Genes: 1622_._19_._peg_._1165

Folate biosynthesis
1. 7,8-dihydropteroate:L-glutamate ligase (ADP-forming), EC 6.3.2.12, 6.3.2.17
   ATP + L-Glutamate + Dihydropteroate → ADP + Phosphate + H+ + Dihydrofolate  (cytosol)
   Genes: 1622_._19_._peg_._1247 and 1622_._19_._peg_._1247
2. Tetrahydrofolate:L-glutamate gamma-ligase (ADP-forming), EC 6.3.2.17
   ATP + L-Glutamate + Tetrahydrofolate → ADP + Phosphate + H+ + THF-L-glutamate  (cytosol)
   Genes: 1622_._19_._peg_._1247 and 1622_._19_._peg_._1247

2'-deoxymugineic acid phytosiderophore biosynthesis
1. S-adenosyl-L-methionine:S-adenosyl-L-methionine 3-amino-3-carboxypropyltransferase, EC 2.5.1.43
   3 S-Adenosyl-L-methionine ⇌ 4 H+ + 3 5-Methylthioadenosine + Nicotianamine  (cytosol)
   Genes: 1622_._19_._peg_._16

superpathway of pentose and pentitol degradation
1. D-Arabinonate hydro-lyase, EC 4.2.1.5
   D-Arabinonate ⇌ H2O + 2-Dehydro-3-deoxy-D-xylonate  (cytosol)
   Genes: 1622_._19_._peg_._872

superpathway of chorismate metabolism
1. 1,4-dihydroxy-2-naphthoate octaprenyltransferase, EC 2.5.1.74
   1-4-Dihydroxy-2-naphthoate + Farnesylfarnesylgeraniol → CO2 + PPi + 2-Demethylmenaquinol 8  (cytosol)
2. S-adenosylmethione:2-demthylmenaquinole methyltransferase (menaquinone 8), EC 2.1.1.163
   S-Adenosyl-L-methionine + 2-Demethylmenaquinol 8 → S-Adenosyl-homocysteine + H+ + Menaquinol 8  (cytosol)

enterobacterial common antigen biosynthesis
1. UDP-N-acetyl-D-glucosamine:undecaprenyl-phosphate N-acetyl-D-glucosamine phosphotransferase, EC 2.7.8.33
   UDP-N-acetylglucosamine + Undecaprenylphosphate → UMP + Undecaprenyl diphospho N-acetyl-glucosamine  (cytosol)

superpathway of ergosterol biosynthesis I
1. Squalene synthase, EC 2.5.1.21
   NADP + 2 PPi + H+ + Supraene → NADPH + 2 Farnesyldiphosphate  (cytosol)

Steroid biosynthesis
1. (S)-2,3-Epoxysqualene mutase (cyclizing, lanosterol-forming), EC 5.4.99.7
   Lanosterol → Squalene 2,3-oxide  (cytosol)

L-isoleucine degradation I
1. (S)-3-methyl-2-oxopentanoate:NAD+ 2-oxidoreductase (CoA-methylbutanoylating), EC 1.2.1.-, 1.2.1.25
   NAD + CoA + 3MOP → NADH + CO2 + 2-Methylbutyryl-CoA  (cytosol)

trehalose biosynthesis I
1. UDPglucose:D-glucose-6-phosphate 1-alpha-D-glucosyltransferase, EC 2.4.1.15
   UDP + Trehalose 6-phosphate → UDP-glucose + D-glucose-6-phosphate  (cytosol)

Synthesis and degradation of ketone bodies
1. acetyl-CoA:acetoacetyl-CoA C-acetyltransferase (thioester-hydrolysing, carboxymethyl-forming), EC 2.3.3.10, 4.1.3.5
   H2O + Acetyl-CoA + Acetoacetyl-CoA → CoA + H+ + HMG-CoA  (cytosol)

L-leucine degradation I
1. 4-methyl-2-oxopentanoate:NAD+ oxidoreductase (CoA-mehtylpropanoylating), EC 1.2.1.25
   NAD + CoA + 4MOP → NADH + CO2 + Isovaleryl-CoA  (cytosol)

glycine betaine biosynthesis IV (from glycine)
1. S-adenosyl-L-methionine:N,N-dimethylglycine N-methyltransferase, EC 2.1.1.-, 2.1.1.157, 2.1.1.161
   S-Adenosyl-homocysteine + H+ + BET → S-Adenosyl-L-methionine + Dimethylglycine  (cytosol)
2. S-adenosyl-L-methionine:sarcosine N-methyltransferase, EC 2.1.1.-, 2.1.1.156, 2.1.1.157
   S-Adenosyl-homocysteine + H+ + Dimethylglycine → S-Adenosyl-L-methionine + Sarcosine  (cytosol)